One subsystem of Path2Models BMID000000141507, a genome-scale metabolic model of Sulfolobus islandicus (strain M.16.4 / Kamchatka #3): 19 reactions and 58 genes.
The model assigns no subsystems; reactions are grouped by the KEGG pathway of their KEGG reaction, so a group may be only a fragment of its pathway. Arrows are two-way because the pipeline did not curate directions.

1. acetyl-CoA:acetoacetyl-CoA C-acetyltransferase (thioester-hydrolysing, carboxymethyl-forming), EC 2.3.3.10, 4.1.3.5
   H(+) + CoA + (3S)-3-hydroxy-3-methylglutaryl-CoA(5-) <-> acetoacetyl-CoA(4-) + H2O + acetyl-CoA(4-)  (intracellular)
   Genes: M164_RS07865

2. Acetyl-CoA:acetyl-CoA C-acetyltransferase, EC 2.3.1.16, 2.3.1.9
   CoA + acetoacetyl-CoA(4-) <-> 2 acetyl-CoA(4-)  (intracellular)
   Genes: M164_RS00950 or M164_RS01510 or M164_RS03460 or M164_RS03465 or M164_RS04175 or M164_RS12190 or M164_RS13335

3. pyruvate:ferredoxin 2-oxidoreductase (CoA-acetylating), EC 1.2.7.-, 1.2.7.1
   H(+) + CO(2) + reduced ferredoxin + acetyl-CoA(4-) <-> CoA + oxidized ferredoxin + pyruvate  (intracellular)
   Genes: M164_RS01795 or M164_RS01800 or M164_RS01930 or M164_RS01935 or M164_RS01940 or M164_RS01945 or M164_RS12735 or M164_RS12740 or M164_RS12745 or porB or M164_RS01805 or M164_RS04230 or M164_RS04235 or M164_RS04240 or M164_RS04250 or M164_RS05360 or M164_RS12610 or M164_RS13620 or MetaCyc_GI01_401_MONOMER or MetaCyc_GI01_402_MONOMER or MetaCyc_GI01_2638_MONOMER or MetaCyc_GI01_2639_MONOMER or MetaCyc_GI01_2641_MONOMER

4. pyruvate:pyruvate acetaldehydetransferase (decarboxylating), EC 2.2.1.6, 4.1.3.18
   H(+) + 2 pyruvate <-> CO(2) + 2-acetyllactate  (intracellular)
   Genes: M164_RS02080 or M164_RS07690 or M164_RS10815 or MetaCyc_GI01_1593_MONOMER or MetaCyc_GI01_2236_MONOMER

5. Acetyl-CoA:formate C-acetyltransferase, EC 1.97.1.4, 2.3.1.54
   CoA + pyruvate <-> acetyl-CoA(4-) + formate  (intracellular)
   Genes: M164_RS01795 or M164_RS01800 or M164_RS01930 or M164_RS01935 or M164_RS01940 or M164_RS01945 or M164_RS04230 or M164_RS04235 or M164_RS04240 or M164_RS04250 or M164_RS05360 or M164_RS12610 or M164_RS12735 or M164_RS12740 or M164_RS12745 or porB or M164_RS13620 or M164_RS01805

6. (E)-Glutaconate CoA-transferase, EC 2.8.3.12
   H(+) + 2-hydroxyglutarate(2-) + acetyl-CoA(4-) <-> acetate + 2-Hydroxyglutaryl-CoA  (intracellular)
   Genes: M164_RS05535 or M164_RS05540

7. Butanoyl-CoA:acetate CoA-transferase, EC 2.8.3.8
   acetyl-CoA(4-) + butyrate <-> butanoyl-CoA + acetate  (intracellular)

8. (S)-3-Hydroxybutanoyl-CoA:NADP+ oxidoreductase, EC 1.1.1.157, 1.1.1.35
   H(+) + acetoacetyl-CoA(4-) + NADPH <-> (S)-3-hydroxybutanoyl-CoA(4-) + NADP(+)  (intracellular)
   Genes: M164_RS11830 or M164_RS12200 or M164_RS01580

9. (S)-3-Hydroxybutanoyl-CoA hydro-lyase, EC 4.2.1.-, 4.2.1.116, 4.2.1.17, 4.2.1.55
   H2O + crotonoyl-CoA(4-) <-> (S)-3-hydroxybutanoyl-CoA(4-)  (intracellular)
   Genes: M164_RS01580 or MetaCyc_GI01_436_MONOMER or MetaCyc_GI01_786_MONOMER or MetaCyc_GI01_889_MONOMER or MetaCyc_GI01_1522_MONOMER or MetaCyc_GI01_2153_MONOMER or MetaCyc_GI01_2763_MONOMER or MetaCyc_GI01_2764_MONOMER

10. (S)-3-Hydroxybutanoyl-CoA:NAD+ oxidoreductase, EC 1.1.1.157, 1.1.1.211, 1.1.1.35
   H(+) + NADH(2-) + acetoacetyl-CoA(4-) <-> (S)-3-hydroxybutanoyl-CoA(4-) + NAD(+)  (intracellular)
   Genes: M164_RS01580 or M164_RS11830 or M164_RS12200

11. R03544, EC 1.1.1.-
   H(+) + NADH(2-) + butanal <-> butan-1-ol + NAD(+)  (intracellular)

12. R03545, EC 1.1.1.-
   H(+) + butanal + NADPH <-> butan-1-ol + NADP(+)  (intracellular)

13. succinate-semialdehyde:NADP+ oxidoreductase (CoA-acylating), EC 1.2.1.76
   H(+) + NADPH + succinyl-CoA(5-) <-> CoA + 4-oxobutanoate + NADP(+)  (intracellular)
   Genes: M164_RS05030

14. R09281, EC 1.1.1.-, 1.1.1.19, 1.1.1.n11, 1.2.1.-
   H(+) + 4-oxobutanoate + NADPH <-> NADP(+) + 4-hydroxybutyrate  (intracellular)
   Genes: M164_RS08350 or MetaCyc_GI01_2523_MONOMER

15. 4-aminobutanoate:2-oxoglutarate aminotransferase, EC 2.6.1.19
   4-oxobutanoate + L-glutamate <-> 4-aminobutanoate + 2-oxoglutarate  (intracellular)
   Genes: MetaCyc_GI01_2235_MONOMER

16. Vinylacetyl-CoA delta3-delta2-isomerase, EC 5.3.3.3
   crotonoyl-CoA(4-) <-> vinylacetyl-CoA(4-)  (intracellular)
   Genes: M164_RS12830 or MetaCyc_GI01_313_MONOMER or MetaCyc_GI01_2658_MONOMER

17. 4-hydroxybutanoyl-CoA hydro-lyase, EC 4.2.1.120
   H2O + vinylacetyl-CoA(4-) <-> 4-hydroxybutyryl-CoA(4-)  (intracellular)
   Genes: M164_RS12830 or MetaCyc_GI01_2658_MONOMER

18. Succinate:ubiquinone oxidoreductase, EC 1.3.5.1
   succinate(2-) + Ubiquinone <-> Ubiquinol + fumarate(2-)  (intracellular)
   Genes: M164_RS00860 or M164_RS00865 or M164_RS00870

19. (3R)-3-Hydroxybutanoyl-CoA hydro-lyase, EC 1.1.1.36, 4.2.1.55
   H2O + crotonoyl-CoA(4-) <-> (R)-3-hydroxybutanoyl-CoA(4-)  (intracellular)

Genes: M164_RS01795, M164_RS01800, M164_RS01930, M164_RS01935, M164_RS01940, M164_RS01945, M164_RS12735, M164_RS12740, M164_RS12745, porB, M164_RS01805, M164_RS04230, M164_RS04235, M164_RS04240, M164_RS04250, M164_RS05360, M164_RS12610, M164_RS13620, MetaCyc_GI01_401_MONOMER, MetaCyc_GI01_402_MONOMER, MetaCyc_GI01_2638_MONOMER, MetaCyc_GI01_2639_MONOMER, MetaCyc_GI01_2641_MONOMER, M164_RS00950, M164_RS01510, M164_RS03460, M164_RS03465, M164_RS04175, M164_RS12190, M164_RS13335, M164_RS07865, M164_RS02080, M164_RS07690, M164_RS10815, MetaCyc_GI01_1593_MONOMER, MetaCyc_GI01_2236_MONOMER, M164_RS11830, M164_RS12200, M164_RS01580, M164_RS12830, MetaCyc_GI01_313_MONOMER, MetaCyc_GI01_2658_MONOMER, M164_RS05535, M164_RS05540, M164_RS05030, M164_RS08350, MetaCyc_GI01_2523_MONOMER, MetaCyc_GI01_436_MONOMER, MetaCyc_GI01_786_MONOMER, MetaCyc_GI01_889_MONOMER, MetaCyc_GI01_1522_MONOMER, MetaCyc_GI01_2153_MONOMER, MetaCyc_GI01_2763_MONOMER, MetaCyc_GI01_2764_MONOMER, M164_RS00860, M164_RS00865, M164_RS00870, MetaCyc_GI01_2235_MONOMER

Subsystem: Butanoate metabolism